P3_C11 (Mvgnu/glyclact): Transport, Inner Membrane (part 1 of 2)
Organism: an organism or community that the file does not name
233 reactions and 99 genes.
The model file names no subsystems; reactions are grouped by the subsystem or pathway that their identifiers have in BiGG, VMH, KEGG or MetaCyc, so a group may be only a fragment of its pathway.

1. 1,2 diacylglycerol transport via flipping (periplasm to cytoplasm, n-C14:0) (12DGR140tipp)
   1,2-Diacyl-sn-glycerol (ditetradecanoyl, n-C14:0) [periplasm] -> 1,2-Diacyl-sn-glycerol (ditetradecanoyl, n-C14:0) [cytosol]
   MetaNetX MNXR94676

2. 1,2 diacylglycerol transport via flipping (periplasm to cytoplasm, n-C16:0) (12DGR160tipp)
   1,2-Diacyl-sn-glycerol (dihexadecanoyl, n-C16:0) [periplasm] -> 1,2-Diacyl-sn-glycerol (dihexadecanoyl, n-C16:0) [cytosol]
   MetaNetX MNXR94678

3. 1,2 diacylglycerol transport via flipping (periplasm to cytoplasm, n-C18:0) (12DGR180tipp)
   1,2-Diacyl-sn-glycerol (dioctadecanoyl, n-C18:0) [periplasm] -> 1,2-Diacyl-sn-glycerol (dioctadecanoyl, n-C18:0) [cytosol]
   MetaNetX MNXR94680

4. 1,2 diacylglycerol transport via flipping (periplasm to cytoplasm, n-C18:1) (12DGR181tipp)
   1,2-Diacyl-sn-glycerol (dioctadec-11-enoyl, n-C18:1) [periplasm] -> 1,2-Diacyl-sn-glycerol (dioctadec-11-enoyl, n-C18:1) [cytosol]
   MetaNetX MNXR94681

5. 2 5 diketo D gluconate transport via proton symport  reversible  periplasm (25DKGLCNt2rpp)
   2,5-diketo-D-gluconate [periplasm] + H+ [periplasm] -> 2,5-diketo-D-gluconate [cytosol] + H+ [cytosol]

6. 2-Acyl-sn-glycero-3-phosphatidate (n-C14:1) transporter via facilitated diffusion (periplasm) (2AGPA141tipp)
   2-tetradec-7-enoyl-sn-glycerol 3-phosphate [periplasm] -> 2-tetradec-7-enoyl-sn-glycerol 3-phosphate [cytosol]
   MetaNetX MNXR94745

7. 2-Acyl-sn-glycero-3-phosphatidate (n-C16:1) transporter via facilitated diffusion (periplasm) (2AGPA161tipp)
   2-hexadec-9-enoyl-sn-glycerol 3-phosphate [periplasm] -> 2-hexadec-9-enoyl-sn-glycerol 3-phosphate [cytosol]
   MetaNetX MNXR94747

8. 2-Acyl-sn-glycero-3-phosphoethanolamine (n-C14:1) transporter via facilitated diffusion (periplasm) (2AGPE141tipp)
   2-Acyl-sn-glycero-3-phosphoethanolamine (n-C14:1) [periplasm] -> 2-Acyl-sn-glycero-3-phosphoethanolamine (n-C14:1) [cytosol]
   MetaNetX MNXR94752

9. 2-Acyl-sn-glycero-3-phosphoethanolamine (n-C16:1) transporter via facilitated diffusion (periplasm) (2AGPE161tipp)
   2-Acyl-sn-glycero-3-phosphoethanolamine (n-C16:1) [periplasm] -> 2-Acyl-sn-glycero-3-phosphoethanolamine (n-C16:1) [cytosol]
   MetaNetX MNXR94754

10. 2-Acyl-sn-glycero-3-phosphoglycerol (n-C14:0) transporter via facilitated diffusion (periplasm) (2AGPG140tipp)
   2-Acyl-sn-glycero-3-phosphoglycerol (n-C14:0) [periplasm] -> 2-Acyl-sn-glycero-3-phosphoglycerol (n-C14:0) [cytosol]
   MetaNetX MNXR94765

11. 2-Acyl-sn-glycero-3-phosphoglycerol (n-C14:1) transporter via facilitated diffusion (periplasm) (2AGPG141tipp)
   2-Acyl-sn-glycero-3-phosphoglycerol (n-C14:1) [periplasm] -> 2-Acyl-sn-glycero-3-phosphoglycerol (n-C14:1) [cytosol]
   MetaNetX MNXR94766

12. 2-Acyl-sn-glycero-3-phosphoglycerol (n-C16:1) transporter via facilitated diffusion (periplasm) (2AGPG161tipp)
   2-Acyl-sn-glycero-3-phosphoglycerol (n-C16:1) [periplasm] -> 2-Acyl-sn-glycero-3-phosphoglycerol (n-C16:1) [cytosol]
   MetaNetX MNXR94768

13. 2-Acyl-sn-glycero-3-phosphoglycerol (n-C18:0) transporter via facilitated diffusion (periplasm) (2AGPG180tipp)
   2-Acyl-sn-glycero-3-phosphoglycerol (n-C18:0) [periplasm] -> 2-Acyl-sn-glycero-3-phosphoglycerol (n-C18:0) [cytosol]
   MetaNetX MNXR94769

14. 2-Acyl-sn-glycero-3-phosphoglycerol (n-C18:1) transporter via facilitated diffusion (periplasm) (2AGPG181tipp)
   2-Acyl-sn-glycero-3-phosphoglycerol (n-C18:1) [periplasm] -> 2-Acyl-sn-glycero-3-phosphoglycerol (n-C18:1) [cytosol]
   MetaNetX MNXR94770

15. 2 ketogluconate transporter (2DHGLCNkt_tpp)
   2-Dehydro-D-gluconate [periplasm] + H+ [periplasm] -> 2-Dehydro-D-gluconate [cytosol] + H+ [cytosol]
   MetaNetX MNXR94790

16. 2-oxobutanoate transport out via proton symport (periplasm) (2OBUTt2ipp)
   2-Oxobutanoate [periplasm] + H+ [periplasm] -> 2-Oxobutanoate [cytosol] + H+ [cytosol]
   MetaNetX MNXR94813

17. H+/Isovalerate symport (periplasm) (3MBt2pp)
   3-Methylbutanoic acid [periplasm] + H+ [periplasm] -> 3-Methylbutanoic acid [cytosol] + H+ [cytosol]
   MetaNetX MNXR94916

18. 4-hydroxybenzoate transport out via antiporter (4HBZt3pp)
   4-Hydroxybenzoate [cytosol] + H+ [periplasm] -> 4-Hydroxybenzoate [periplasm] + H+ [cytosol]
   Genes: FEBAMMCA_01911 and FEBAMMCA_02860

19. 4 Oxopentanoate transport via Na symport (4OXPTNtpp)
   4 Oxopentanoate [periplasm] + Sodium [periplasm] -> 4 Oxopentanoate [cytosol] + Sodium [cytosol]

20. 4-aminobutyrate transport in via proton symport (periplasm) (ABUTt2pp)
   4-Aminobutanoate [periplasm] + H+ [periplasm] -> 4-Aminobutanoate [cytosol] + H+ [cytosol]
   Genes: FEBAMMCA_01778
   Rhea 28915, 28916; MetaNetX MNXR94994

21. Acetaldehyde reversible transport (periplasm) (ACALDtpp)
   Acetaldehyde [periplasm] <-> Acetaldehyde [cytosol]
   Genes: none (spontaneous)
   MetaNetX MNXR95212

22. N-Acetyl-D-glucosamine transport via PEP:Pyr PTS  (periplasm) (ACGAptspp)
   N-Acetyl-D-glucosamine [periplasm] + Phosphoenolpyruvate [cytosol] -> N-Acetyl-D-glucosamine 6-phosphate [cytosol] + Pyruvate [cytosol]
   Genes: FEBAMMCA_01292
   MetaNetX MNXR95253

23. N-acetyl-D-mannosamine transport via PTS  (periplasm) (ACMANAptspp)
   N-Acetyl-D-mannosamine [periplasm] + Phosphoenolpyruvate [cytosol] -> N-Acetyl-D-mannosamine 6-phosphate [cytosol] + Pyruvate [cytosol]
   Genes: FEBAMMCA_01292
   MetaNetX MNXR95275

24. N-acetylneuraminate proton symport (periplasm) (ACNAMt2pp)
   N-Acetylneuraminate [periplasm] + H+ [periplasm] -> N-Acetylneuraminate [cytosol] + H+ [cytosol]
   Genes: FEBAMMCA_00353
   Rhea 28987, 28988; MetaNetX MNXR95291

25. O-Acetyl-L-serine export via facilitated transport (ACSERtpp)
   O-Acetyl-L-serine [cytosol] -> O-Acetyl-L-serine [periplasm]
   Genes: FEBAMMCA_00602 or FEBAMMCA_02094
   Rhea 29659, 29660; MetaNetX MNXR95416

26. Acetate reversible transport via proton symport (periplasm) (ACt2rpp)
   Acetate [periplasm] + H+ [periplasm] -> Acetate [cytosol] + H+ [cytosol]
   MetaNetX MNXR95429

27. Adenine transport via proton symport (reversible) (periplasm) (ADEt2rpp)
   Adenine [periplasm] + H+ [periplasm] -> Adenine [cytosol] + H+ [cytosol]
   Genes: FEBAMMCA_00888
   Rhea 28719, 28720; MetaNetX MNXR95446

28. AEP transport via ABC system periplasm (AEPabcpp)
   2-Aminoethylphosphonate [periplasm] + ATP [cytosol] + H2O [cytosol] -> 2-Aminoethylphosphonate [cytosol] + ADP [cytosol] + H+ [cytosol] + Phosphate [cytosol]
   Genes: FEBAMMCA_01711 or FEBAMMCA_01842
   Rhea 32775, 32776; MetaNetX MNXR95498

29. D-alanyl-D-alanine (DalaDala) transport via ABC system (periplasm) (ALAALAabcpp)
   D-Alanyl-D-alanine [periplasm] + ATP [cytosol] + H2O [cytosol] -> ADP [cytosol] + D-Alanyl-D-alanine [cytosol] + H+ [cytosol] + Phosphate [cytosol]
   Genes: (FEBAMMCA_00604 and FEBAMMCA_00803) or (FEBAMMCA_00149 and FEBAMMCA_00603 and FEBAMMCA_00604) or (FEBAMMCA_00603 and FEBAMMCA_00605 and FEBAMMCA_00803) or (FEBAMMCA_00604 and FEBAMMCA_00605 and FEBAMMCA_00803) or (FEBAMMCA_00149 and FEBAMMCA_00603 and FEBAMMCA_00605 and FEBAMMCA_00803) or (FEBAMMCA_00603 and FEBAMMCA_00604 and FEBAMMCA_00804 and FEBAMMCA_02615) or (FEBAMMCA_00604 and FEBAMMCA_00605 and FEBAMMCA_00803 and FEBAMMCA_00805) or (FEBAMMCA_00604 and FEBAMMCA_00801 and FEBAMMCA_00804 and FEBAMMCA_02615)
   MetaNetX MNXR95677

30. Allantoin transport in via proton symport (periplasm) (ALLTNt2rpp)
   Allantoin [periplasm] + H+ [periplasm] -> Allantoin [cytosol] + H+ [cytosol]
   Genes: FEBAMMCA_01743
   MetaNetX MNXR95770

31. D-allose transport via ABC system (periplasm) (ALLabcpp)
   D-Allose [periplasm] + ATP [cytosol] + H2O [cytosol] -> ADP [cytosol] + D-Allose [cytosol] + H+ [cytosol] + Phosphate [cytosol]
   Genes: FEBAMMCA_02765
   MetaNetX MNXR95775

32. Ampicilin transport  periplasm (APCtpp)
   Ampicillin [periplasm] -> Ampicillin [cytosol]

33. L-arginine transport via ABC system (periplasm) (ARGabcpp), EC 3.6.3.21
   L-Arginine [periplasm] + ATP [cytosol] + H2O [cytosol] -> ADP [cytosol] + L-Arginine [cytosol] + H+ [cytosol] + Phosphate [cytosol]
   Genes: FEBAMMCA_02028 or FEBAMMCA_02490 or (FEBAMMCA_00409 and FEBAMMCA_00410) or (FEBAMMCA_02022 and FEBAMMCA_02028) or (FEBAMMCA_02022 and FEBAMMCA_02026 and FEBAMMCA_02028)
   Rhea 29879, 29880; MetaNetX MNXR95952

34. L-ascorbate transport via PEP:Pyr PTS (periplasm) (ASCBptspp)
   L-Ascorbate [periplasm] + Phosphoenolpyruvate [cytosol] -> L-ascorbate-6-phosphate [cytosol] + Pyruvate [cytosol]
   Genes: FEBAMMCA_01292
   MetaNetX MNXR138069

35. L-asparagine reversible transport via proton symport (periplasm) (ASNt2rpp)
   L-Asparagine [periplasm] + H+ [periplasm] -> L-Asparagine [cytosol] + H+ [cytosol]
   Genes: FEBAMMCA_01878
   MetaNetX MNXR96066

36. Arsenate reversible transport via symport (periplasm) (ASO4rt2rpp)
   Arsenate [periplasm] + H+ [periplasm] -> Arsenate [cytosol] + H+ [cytosol]
   Genes: FEBAMMCA_00824
   MetaNetX MNXR96074

37. L-aspartate transport via ABC system (periplasm) (ASPabcpp), EC 3.6.3.21
   L-Aspartate [periplasm] + ATP [cytosol] + H2O [cytosol] -> ADP [cytosol] + L-Aspartate [cytosol] + H+ [cytosol] + Phosphate [cytosol]
   Genes: FEBAMMCA_00175
   Rhea 29039, 29040; MetaNetX MNXR96103

38. Beta-alanine transport in via proton symport (periplasm) (BALAt2pp)
   Beta-Alanine [periplasm] + H+ [periplasm] -> Beta-Alanine [cytosol] + H+ [cytosol]
   Genes: FEBAMMCA_01778
   Rhea 29459, 29460; MetaNetX MNXR96212

39. Bicarbonate transport via ABC system (periplasm) (BCT1_syn)
   ATP [cytosol] + H2O [cytosol] + Bicarbonate [periplasm] -> ADP [cytosol] + H+ [cytosol] + Bicarbonate [cytosol] + Phosphate [cytosol]
   Genes: FEBAMMCA_00842
   MetaNetX MNXR96227

40. Biliverdin transport via diffusion  periplasm to cytoplasm (BILIVERDtpp)
   Biliverdin cytosol [periplasm] <-> Biliverdin cytosol [cytosol]

41. Butanol transport via proton symport (periplasm) (BTOHt2rpp)
   Butanol [periplasm] + H+ [periplasm] -> Butanol [cytosol] + H+ [cytosol]
   MetaNetX MNXR96339

42. Butanesulfonate transport via ABC system (periplasm) (BUTSO3abcpp)
   ATP [cytosol] + Butanesulfonate [periplasm] + H2O [cytosol] -> ADP [cytosol] + Butanesulfonate [cytosol] + H+ [cytosol] + Phosphate [cytosol]
   Genes: FEBAMMCA_00703 or FEBAMMCA_00704 or (FEBAMMCA_00715 and FEBAMMCA_00717) or (FEBAMMCA_00716 and FEBAMMCA_00717) or (FEBAMMCA_00715 and FEBAMMCA_00716 and FEBAMMCA_00717) or (FEBAMMCA_00716 and FEBAMMCA_00717 and FEBAMMCA_01737)
   MetaNetX MNXR96350

43. Benzyl alcohol transport in via proton symport (periplasm) (BZALCt2pp)
   Benzyl alcohol [periplasm] + H+ [periplasm] -> Benzyl alcohol [cytosol] + H+ [cytosol]
   MetaNetX MNXR96360

44. Benzaldehyde transport in via proton symport (periplasm) (BZALt2pp)
   Benzaldehyde [periplasm] + H+ [periplasm] -> Benzaldehyde [cytosol] + H+ [cytosol]
   MetaNetX MNXR96363

45. Benzoate transport in via proton symport (periplasm) (BZt1pp)
   Benzoate [periplasm] + H+ [periplasm] -> Benzoate [cytosol] + H+ [cytosol]
   Genes: FEBAMMCA_00623
   MetaNetX MNXR96371

46. L-Cysteinylglycine (Cys-Gly) transport via ABC system (periplasm) (CGLYabcpp)
   ATP [cytosol] + Cys Gly [periplasm] + H2O [cytosol] -> ADP [cytosol] + Cys Gly [cytosol] + H+ [cytosol] + Phosphate [cytosol]
   Genes: (FEBAMMCA_00149 and FEBAMMCA_00603 and FEBAMMCA_00604) or (FEBAMMCA_00603 and FEBAMMCA_00605 and FEBAMMCA_00803) or (FEBAMMCA_00149 and FEBAMMCA_00603 and FEBAMMCA_00605 and FEBAMMCA_00803) or (FEBAMMCA_00603 and FEBAMMCA_00604 and FEBAMMCA_00804 and FEBAMMCA_02615) or (FEBAMMCA_00604 and FEBAMMCA_00801 and FEBAMMCA_00804 and FEBAMMCA_02615)
   MetaNetX MNXR96656

47. Choline transport via ABC system (periplasm) (CHLabcpp)
   ATP [cytosol] + Choline [periplasm] + H2O [cytosol] -> ADP [cytosol] + Choline [cytosol] + H+ [cytosol] + Phosphate [cytosol]
   Genes: FEBAMMCA_01116
   Rhea 38715, 38716; MetaNetX MNXR96691

48. Chitobiose transport via PEP:Pyr PTS (periplasm) (CHTBSptspp)
   N,N'-diacetylchitobiose [periplasm] + Phosphoenolpyruvate [cytosol] -> Diacetylchitobiose-6-phosphate [cytosol] + Pyruvate [cytosol]
   Genes: FEBAMMCA_01292
   MetaNetX MNXR138170

49. Citrate proton symport periplasm (CITt_kt)
   Citrate [periplasm] + H+ [periplasm] -> Citrate [cytosol] + H+ [cytosol]
   Genes: FEBAMMCA_01792
   Rhea 32123, 32124; MetaNetX MNXR96746

50. Chloramphenicol transport via diffusion  periplasm to cytosol (CMt2ppi)
   Chloramphenicol [periplasm] -> Chloramphenicol [cytosol]

51. CO2 transporter via diffusion (periplasm) (CO2tpp)
   CO2 [periplasm] <-> CO2 [cytosol]
   Genes: none (spontaneous)
   MetaNetX MNXR96810

52. Conyferyl alcohol transport via diffusion   periplasm (CONFRLtpp)
   Coniferol [periplasm] <-> Coniferol [cytosol]
   MetaNetX MNXR96848

53. L-carnitine outward transport (H+ antiport) (CRNt2rpp)
   L-Carnitine [periplasm] + H+ [periplasm] -> L-Carnitine [cytosol] + H+ [cytosol]
   Genes: FEBAMMCA_00880
   MetaNetX MNXR96907

54. Chromate transport via ABC system (periplasm) (CRO4abcpp)
   ATP [cytosol] + Chromate [periplasm] + H2O [cytosol] -> ADP [cytosol] + Chromate [cytosol] + H+ [cytosol] + Phosphate [cytosol]
   MetaNetX MNXR96912

55. Cretinine transport via proton symport  reversible  periplasm (CRTNtpp)
   Creatinine [periplasm] + H+ [periplasm] -> Creatinine [cytosol] + H+ [cytosol]

56. Crotonobetaine transport via ABC system (periplasm) (CTBTabcpp)
   ATP [cytosol] + Crotonobetaine [periplasm] + H2O [cytosol] -> ADP [cytosol] + Crotonobetaine [cytosol] + H+ [cytosol] + Phosphate [cytosol]
   MetaNetX MNXR96938

57. Cronobetaine outward transport (H+ antiport) (CTBTt2rpp)
   Crotonobetaine [periplasm] + H+ [periplasm] <-> Crotonobetaine [cytosol] + H+ [cytosol]
   Genes: FEBAMMCA_00880
   MetaNetX MNXR96939

58. Copper transport via ABC system (periplasm) (CUabcpp), EC 3.6.3.4
   ATP [cytosol] + Copper [periplasm] + H2O [cytosol] -> ADP [cytosol] + Copper [cytosol] + H+ [cytosol] + Phosphate [cytosol]
   Genes: FEBAMMCA_00610 or FEBAMMCA_01842
   Rhea 10376, 10377; MetaNetX MNXR96952

59. Cyanate transport via proton symport  periplasm (CYANt2pp)
   Hydrogen cyanide [periplasm] + H+ [periplasm] -> Hydrogen cyanide [cytosol] + H+ [cytosol]
   Genes: FEBAMMCA_01964

60. M-diaminopimelic acid ABC transport (periplasm) (DAPabcpp)
   Meso-2,6-Diaminoheptanedioate [periplasm] + ATP [cytosol] + H2O [cytosol] -> Meso-2,6-Diaminoheptanedioate [cytosol] + ADP [cytosol] + H+ [cytosol] + Phosphate [cytosol]
   MetaNetX MNXR97146

61. Deoxy D ribose transport via proton symport periplasm (DRIBtpp)
   Deoxyribose [periplasm] + H+ [periplasm] -> Deoxyribose [cytosol] + H+ [cytosol]
   Genes: FEBAMMCA_00176
   MetaNetX MNXR97784

62. D tyrosine reversible transport via proton symport  periplasm (DTYRt2rpp)
   H+ [periplasm] + D Tyrosine [periplasm] -> H+ [cytosol] + D Tyrosine [cytosol]

63. 1-deoxy-d-xyluose transport (DXYLUDtpp)
   1-deoxy-D-xylulose [periplasm] + H+ [periplasm] -> 1-deoxy-D-xylulose [cytosol] + H+ [cytosol]
   MetaNetX MNXR97834

64. Ethanolamine transport in via proton symport (ETHAt2pp)
   Ethanolamine [periplasm] + H+ [periplasm] -> Ethanolamine [cytosol] + H+ [cytosol]
   Genes: FEBAMMCA_00815
   MetaNetX MNXR97975

65. Ethanesulfonate transport via ABC system (periplasm) (ETHSO3abcpp)
   ATP [cytosol] + Ethanesulfonate [periplasm] + H2O [cytosol] -> ADP [cytosol] + Ethanesulfonate [cytosol] + H+ [cytosol] + Phosphate [cytosol]
   Genes: FEBAMMCA_00703 or (FEBAMMCA_00715 and FEBAMMCA_00717) or (FEBAMMCA_00716 and FEBAMMCA_00717) or (FEBAMMCA_00715 and FEBAMMCA_00716 and FEBAMMCA_00717) or (FEBAMMCA_00716 and FEBAMMCA_00717 and FEBAMMCA_01737)
   MetaNetX MNXR97977

66. Ethanol reversible transport via diffusion (periplasm) (ETOHtrpp)
   Ethanol [periplasm] <-> Ethanol [cytosol]
   Genes: none (spontaneous)
   Rhea 35267, 35268; MetaNetX MNXR97980

67. Fatty-acid--CoA ligase (isobutanoate transport via vectoral Co-A coupling) (FACOAL40It2pp)
   ATP [cytosol] + CoA [cytosol] + H+ [periplasm] + Isobutyrate [periplasm] -> AMP [cytosol] + H+ [cytosol] + Isobutyryl-CoA [cytosol] + Diphosphate [cytosol]
   MetaNetX MNXR99199

68. Fatty-acid--CoA ligase (butanoate transport via vectoral Co-A coupling) (FACOAL40t2pp)
   ATP [cytosol] + Butyrate (n-C4:0) [periplasm] + CoA [cytosol] + H+ [periplasm] -> AMP [cytosol] + Butanoyl-CoA [cytosol] + H+ [cytosol] + Diphosphate [cytosol]
   MetaNetX MNXR99201

69. Fatty-acid--CoA ligase (pentanoate / valerate transport via vectoral Co-A coupling) (FACOAL50t2pp)
   ATP [cytosol] + CoA [cytosol] + H+ [periplasm] + Pentanoate [periplasm] -> AMP [cytosol] + H+ [cytosol] + Diphosphate [cytosol] + Pentanoyl-CoA [cytosol]
   MetaNetX MNXR99203

70. FAD transporter, periplasm (FADt)
   FAD [cytosol] -> FAD [periplasm]
   Genes: FEBAMMCA_00245

71. Formaldehyde transport via diffusion (periplasm) (FALDtpp)
   Formaldehyde [periplasm] <-> Formaldehyde [cytosol]
   Genes: none (spontaneous)
   MetaNetX MNXR99238

72. Iron (III) transport via ABC system (GTP) (periplasm) (FE3Gabcpp)
   Iron (Fe3+) [periplasm] + GTP [cytosol] + H2O [cytosol] -> Iron (Fe3+) [cytosol] + GDP [cytosol] + H+ [cytosol] + Phosphate [cytosol]
   Genes: FEBAMMCA_01548
   MetaNetX MNXR99513

73. Enterochelin transport2 via ABC system periplasm (FEENTER2tpp)
   ATP [cytosol] + Enterochelin [cytosol] + H2O [cytosol] -> ADP [cytosol] + Enterochelin [periplasm] + H+ [cytosol] + Phosphate [cytosol]
   Genes: FEBAMMCA_01894
   MetaNetX MNXR99542

74. Enterochelin transport (secretion) (FEENTERtpp)
   Enterochelin [cytosol] + H+ [periplasm] -> Enterochelin [periplasm] + H+ [cytosol]
   Genes: FEBAMMCA_02902
   Rhea 29435, 29436; MetaNetX MNXR99550

75. Ferulate transport via diffusion   periplasm (FERtpp)
   Ferulate [periplasm] <-> Ferulate [cytosol]
   MetaNetX MNXR99584

76. FMN transporter, periplasm (FMNt)
   FMN C17H19N4O9P [cytosol] -> FMN C17H19N4O9P [periplasm]
   Genes: FEBAMMCA_00245

77. Formamide transport (FOAMtrpp)
   Formamide [cytosol] <-> Formamide [periplasm]
   MetaNetX MNXR99611

78. Formate transport via diffusion (cytoplasm to periplasm) (FORtppi)
   Formate [cytosol] -> Formate [periplasm]
   Rhea 29679, 29680; MetaNetX MNXR99620

79. Fructose transport via PEP:Pyr PTS (f6p generating) (periplasm) (FRUpts2pp)
   D-Fructose [periplasm] + Phosphoenolpyruvate [cytosol] -> D-Fructose 6-phosphate [cytosol] + Pyruvate [cytosol]
   Genes: FEBAMMCA_01292
   MetaNetX MNXR99662

80. D-fructose transport via PEP:Pyr PTS (periplasm) (FRUptspp)
   D-Fructose [periplasm] + Phosphoenolpyruvate [cytosol] -> D-Fructose 1-phosphate [cytosol] + Pyruvate [cytosol]
   Genes: FEBAMMCA_01292
   MetaNetX MNXR99661

81. L-fucose transport via proton symport (periplasm) (FUCtpp)
   L-Fucose [periplasm] + H+ [periplasm] -> L-Fucose [cytosol] + H+ [cytosol]
   Genes: FEBAMMCA_02809
   MetaNetX MNXR99703

82. Sn-glycerol-3-phosphocholine transport via ABC system (periplasm) (G3PCabcpp)
   ATP [cytosol] + Sn-Glycero-3-phosphocholine [periplasm] + H2O [cytosol] -> ADP [cytosol] + Sn-Glycero-3-phosphocholine [cytosol] + H+ [cytosol] + Phosphate [cytosol]
   Genes: FEBAMMCA_00828
   MetaNetX MNXR99873

83. Sn-glycerol-3-phosphoethanolamine transport via ABC system (periplasm) (G3PEabcpp)
   ATP [cytosol] + Sn-Glycero-3-phosphoethanolamine [periplasm] + H2O [cytosol] -> ADP [cytosol] + Sn-Glycero-3-phosphoethanolamine [cytosol] + H+ [cytosol] + Phosphate [cytosol]
   Genes: FEBAMMCA_00828
   MetaNetX MNXR99883

84. Sn-glycerol-3-phosphoglycerol transport via ABC system (periplasm) (G3PGabcpp)
   ATP [cytosol] + Glycerophosphoglycerol [periplasm] + H2O [cytosol] -> ADP [cytosol] + Glycerophosphoglycerol [cytosol] + H+ [cytosol] + Phosphate [cytosol]
   Genes: FEBAMMCA_00828
   MetaNetX MNXR99885

85. Sn-glycerol-3-phosphoethanolamine transport via ABC system (periplasm) (G3PIabcpp)
   ATP [cytosol] + Sn-Glycero-3-phospho-1-inositol [periplasm] + H2O [cytosol] -> ADP [cytosol] + Sn-Glycero-3-phospho-1-inositol [cytosol] + H+ [cytosol] + Phosphate [cytosol]
   Genes: FEBAMMCA_00828
   MetaNetX MNXR99887

86. Sn-glycerol-3-phosphoserine transport via ABC system (periplasm) (G3PSabcpp)
   ATP [cytosol] + Glycerophosphoserine [periplasm] + H2O [cytosol] -> ADP [cytosol] + Glycerophosphoserine [cytosol] + H+ [cytosol] + Phosphate [cytosol]
   Genes: FEBAMMCA_00828
   MetaNetX MNXR99892

87. D-galactarte transport via proton symport, reversible (periplasm) (GALCTt2rpp)
   D-Galactarate [periplasm] + H+ [periplasm] -> D-Galactarate [cytosol] + H+ [cytosol]
   Genes: FEBAMMCA_00690
   MetaNetX MNXR99962

88. Galactitol transport via PEP:Pyr PTS (periplasm) (GALTptspp)
   Galactitol [periplasm] + Phosphoenolpyruvate [cytosol] -> Galactitol 1-phosphate [cytosol] + Pyruvate [cytosol]
   Genes: FEBAMMCA_01292
   MetaNetX MNXR100018

89. D-galacturonate transport via proton symport, reversible (periplasm) (GALURt2rpp)
   D-Galacturonate [periplasm] + H+ [periplasm] -> D-Galacturonate [cytosol] + H+ [cytosol]
   MetaNetX MNXR100020

90. D-galactose transport via ABC system (periplasm) (GALabcpp), EC 3.6.3.17
   ATP [cytosol] + D-Galactose [periplasm] + H2O [cytosol] -> ADP [cytosol] + D-Galactose [cytosol] + H+ [cytosol] + Phosphate [cytosol]
   Genes: FEBAMMCA_02765
   MetaNetX MNXR100023

91. D-galactose transport in via proton symport (periplasm) (GALt2pp)
   D-Galactose [periplasm] + H+ [periplasm] -> D-Galactose [cytosol] + H+ [cytosol]
   Genes: FEBAMMCA_00538
   Rhea 29019, 29020; MetaNetX MNXR100026

92. D-glucosamine transport via PEP:Pyr PTS (periplasm) (GAMptspp)
   D-Glucosamine [periplasm] + Phosphoenolpyruvate [cytosol] -> D-Glucosamine 6-phosphate [cytosol] + Pyruvate [cytosol]
   Genes: FEBAMMCA_01292
   MetaNetX MNXR100034

93. Glycaldehyde transport via ABC system  periplasm (GCALDtabcpp)
   ATP [cytosol] + Glycolaldehyde [periplasm] + H2O [cytosol] -> ADP [cytosol] + Glycolaldehyde [cytosol] + H+ [cytosol] + Phosphate [cytosol]

94. D-gluconate transport via proton symport, reversible (periplasm) (GLCNt2rpp)
   D-Gluconate [periplasm] + H+ [periplasm] -> D-Gluconate [cytosol] + H+ [cytosol]
   Genes: FEBAMMCA_00796
   Rhea 28831, 28832; MetaNetX MNXR100209

95. D-glucarate transport via proton symport, reversible (periplasm) (GLCRt2rpp)
   D-Glucarate [periplasm] + H+ [periplasm] -> D-Glucarate [cytosol] + H+ [cytosol]
   Genes: FEBAMMCA_00690
   MetaNetX MNXR100221

96. D-glucose transport via ABC system (periplasm) (GLCabcpp), EC 3.6.3.17
   ATP [cytosol] + D-Glucose [periplasm] + H2O [cytosol] -> ADP [cytosol] + D-Glucose [cytosol] + H+ [cytosol] + Phosphate [cytosol]
   Genes: FEBAMMCA_02765
   MetaNetX MNXR100236

97. D-glucose transport via PEP:Pyr PTS (periplasm) (GLCptspp)
   D-Glucose [periplasm] + Phosphoenolpyruvate [cytosol] -> D-Glucose 6-phosphate [cytosol] + Pyruvate [cytosol]
   Genes: FEBAMMCA_01292
   MetaNetX MNXR100237

98. D-glucose transport in via proton symport (periplasm) (GLCt2pp)
   D-Glucose [periplasm] + H+ [periplasm] -> D-Glucose [cytosol] + H+ [cytosol]
   Genes: FEBAMMCA_00538
   MetaNetX MNXR100238

99. L-glutamine transport via ABC system (periplasm) (GLNabcpp), EC 3.6.3.21
   ATP [cytosol] + L-Glutamine [periplasm] + H2O [cytosol] -> ADP [cytosol] + L-Glutamine [cytosol] + H+ [cytosol] + Phosphate [cytosol]
   Genes: FEBAMMCA_02490 or (FEBAMMCA_00409 and FEBAMMCA_00410)
   Rhea 29895, 29896; MetaNetX MNXR100258

100. L-glutamate transport via ABC system (periplasm) (GLUabcpp), EC 3.6.3.21
   ATP [cytosol] + L-Glutamate [periplasm] + H2O [cytosol] -> ADP [cytosol] + L-Glutamate [cytosol] + H+ [cytosol] + Phosphate [cytosol]
   Genes: FEBAMMCA_00175
   Rhea 29035, 29036; MetaNetX MNXR100299

101. Sn-Glycerol 3-phosphate transport via ABC system (periplasm) (GLYC3Pabcpp), EC 3.6.3.20
   ATP [cytosol] + Glycerol 3-phosphate [periplasm] + H2O [cytosol] -> ADP [cytosol] + Glycerol 3-phosphate [cytosol] + H+ [cytosol] + Phosphate [cytosol]
   Genes: FEBAMMCA_00828
   Rhea 21668, 21669; MetaNetX MNXR100320

102. Glycerol transport via channel (periplasm) (GLYCtpp)
   Glycerol [cytosol] <-> Glycerol [periplasm]
   Genes: FEBAMMCA_02100 (can also be spontaneous)
   Rhea 29675, 29676; MetaNetX MNXR100343

103. Guanine transport in via proton symport (periplasm) (GUAt2pp)
   Guanine [periplasm] + H+ [periplasm] -> Guanine [cytosol] + H+ [cytosol]
   Genes: FEBAMMCA_00888
   MetaNetX MNXR100466

104. Guanine transport via diffusion (periplasm) (GUAtpp)
   Guanine [periplasm] <-> Guanine [cytosol]
   MetaNetX MNXR100465

105. H2O transport via diffusion (periplasm) (H2Otpp)
   H2O [periplasm] <-> H2O [cytosol]
   Genes: none (spontaneous)
   Rhea 29667, 29668; MetaNetX MNXR98641

106. Hydrogen transport diffusion (periplasm) (H2tpp)
   Hydrogen [periplasm] <-> Hydrogen [cytosol]
   Genes: none (spontaneous)
   MetaNetX MNXR100495

107. L-histidine transport via ABC system (periplasm) (HISabcpp), EC 3.6.3.21
   ATP [cytosol] + H2O [cytosol] + L-Histidine [periplasm] -> ADP [cytosol] + H+ [cytosol] + L-Histidine [cytosol] + Phosphate [cytosol]
   Genes: FEBAMMCA_02028
   Rhea 29891, 29892; MetaNetX MNXR100644

108. L-histidine reversible transport via proton symport (periplasm) (HISt2rpp)
   H+ [periplasm] + L-Histidine [periplasm] -> H+ [cytosol] + L-Histidine [cytosol]
   Genes: FEBAMMCA_01329 or FEBAMMCA_01778
   Rhea 37047, 37048; MetaNetX MNXR100645

109. Hypoxanthine transport in via proton symport (periplasm) (HXANt2pp)
   H+ [periplasm] + Hypoxanthine [periplasm] -> H+ [cytosol] + Hypoxanthine [cytosol]
   Genes: FEBAMMCA_00888
   MetaNetX MNXR100748

110. Hypoxanthine transport (periplasm) (HYXNtpp)
   Hypoxanthine [periplasm] <-> Hypoxanthine [cytosol]
   MetaNetX MNXR100749

111. Isocitrate transport in via proton symport (ICITt_kt)
   H+ [periplasm] + Isocitrate [periplasm] -> H+ [cytosol] + Isocitrate [cytosol]
   Genes: FEBAMMCA_01792
   MetaNetX MNXR100787

112. L-isoleucine transport out via proton antiport (periplasm) (ILEt3pp)
   H+ [periplasm] + L-Isoleucine [cytosol] -> H+ [cytosol] + L-Isoleucine [periplasm]

113. Indole transport via proton symport, irreversible (periplasm) (INDOLEt2pp)
   H+ [periplasm] + Indole [periplasm] -> H+ [cytosol] + Indole [cytosol]
   Genes: FEBAMMCA_01870 or (FEBAMMCA_01108 and FEBAMMCA_01870) or (FEBAMMCA_01869 and FEBAMMCA_01870) or (FEBAMMCA_01108 and FEBAMMCA_01869 and FEBAMMCA_01870)
   Rhea 29227, 29228; MetaNetX MNXR100835

114. Isethionate transport via ABC system (periplasm) (ISETACabcpp)
   ATP [cytosol] + H2O [cytosol] + Isethionic acid [periplasm] -> ADP [cytosol] + H+ [cytosol] + Isethionic acid [cytosol] + Phosphate [cytosol]
   Genes: FEBAMMCA_00703 or FEBAMMCA_00704 or (FEBAMMCA_00715 and FEBAMMCA_00717) or (FEBAMMCA_00716 and FEBAMMCA_00717) or (FEBAMMCA_00715 and FEBAMMCA_00716 and FEBAMMCA_00717) or (FEBAMMCA_00716 and FEBAMMCA_00717 and FEBAMMCA_01737)
   MetaNetX MNXR100880

115. L-alanyl-D-glutamate transport in via proton symport (periplasm) (LALADGLUtpp)
   L-alanine-D-glutamate [periplasm] + H+ [periplasm] -> L-alanine-D-glutamate [cytosol] + H+ [cytosol]
   Genes: FEBAMMCA_01136 or FEBAMMCA_01701
   Rhea 35123, 35124; MetaNetX MNXR101004

116. L-alanyl-L-glutamate transport in via proton symport (periplasm) (LALALGLUtpp)
   L-alanine-L-glutamate [periplasm] + H+ [periplasm] -> L-alanine-L-glutamate [cytosol] + H+ [cytosol]
   Genes: FEBAMMCA_01136 or FEBAMMCA_01701
   Rhea 35131, 35132; MetaNetX MNXR101006

117. L-cysteate transport via ABC system (periplasm) (LCYSTabcpp)
   L-Cysteate [periplasm] + ATP [cytosol] + H2O [cytosol] -> L-Cysteate [cytosol] + ADP [cytosol] + H+ [cytosol] + Phosphate [cytosol]
   Genes: FEBAMMCA_00703
   MetaNetX MNXR101033

118. Maltohexaose transport via ABC system (periplasm) (MALTHXabcpp)
   ATP [cytosol] + H2O [cytosol] + Maltohexaose [periplasm] -> ADP [cytosol] + H+ [cytosol] + Maltohexaose [cytosol] + Phosphate [cytosol]
   Genes: FEBAMMCA_00828
   MetaNetX MNXR101353

119. Maltose transport via ABC system (periplasm) (MALTabcpp), EC 3.6.3.19
   ATP [cytosol] + H2O [cytosol] + Maltose [periplasm] -> ADP [cytosol] + H+ [cytosol] + Maltose [cytosol] + Phosphate [cytosol]
   Genes: FEBAMMCA_00828
   Rhea 22132, 22133; MetaNetX MNXR101362

120. Maltose transport via PEP:Pyr PTS (periplasm) (MALTptspp)
   Maltose [periplasm] + Phosphoenolpyruvate [cytosol] -> Maltose 6'-phosphate [cytosol] + Pyruvate [cytosol]
   Genes: FEBAMMCA_01292
   MetaNetX MNXR101363

121. 2-O-alpha-mannosyl-D-glycerate transport via PEP:Pyr PTS (periplasm) (MANGLYCptspp)
   2(alpha-D-Mannosyl)-D-glycerate [periplasm] + Phosphoenolpyruvate [cytosol] -> 2(alpha-D-Mannosyl-6-phosphate)-D-glycerate [cytosol] + Pyruvate [cytosol]
   Genes: FEBAMMCA_01292
   MetaNetX MNXR101394

122. D-mannose transport via PEP:Pyr PTS (periplasm) (MANptspp)
   D-Mannose [periplasm] + Phosphoenolpyruvate [cytosol] -> D-Mannose 6-phosphate [cytosol] + Pyruvate [cytosol]
   Genes: FEBAMMCA_01292
   MetaNetX MNXR101401

123. Melibiose transport in via antiport (periplasm) (MELIBt3ipp)
   H+ [periplasm] + Melibiose [cytosol] -> H+ [cytosol] + Melibiose [periplasm]
   Genes: FEBAMMCA_00009
   MetaNetX MNXR138588

124. Methanol reversible transport via diffusion (periplasm) (MEOHtrpp)
   Methanol [periplasm] <-> Methanol [cytosol]
   Genes: none (spontaneous)
   Rhea 34871, 34872; MetaNetX MNXR101464

125. D-methionine transport via ABC system (periplasm) (METDabcpp)
   ATP [cytosol] + H2O [cytosol] + D-Methionine [periplasm] -> ADP [cytosol] + H+ [cytosol] + D-Methionine [cytosol] + Phosphate [cytosol]
   Genes: FEBAMMCA_02490
   Rhea 29767, 29768; MetaNetX MNXR101472